Path2Models BMID000000140862: Arachidonic acid metabolism
Organism: Helicobacter pylori (strain B38)
1 reaction and 2 genes.
The model assigns no subsystems; reactions are grouped by the KEGG pathway of their KEGG reaction, so a group may be only a fragment of its pathway. Arrows are two-way because the pipeline did not curate directions.

- H(+) + an L-amino acid + leukotriene C4 ⇌ 5-L-glutamyl amino acid + leukotriene D4 in the intracellular. (5-Glutamyl)-peptide:amino-acid 5-glutamyltransferase (EC 2.3.2.2), encoded by HELPY_1090 or MetaCyc_GJAG_1073_MONOMER.

Genes: HELPY_1090, MetaCyc_GJAG_1073_MONOMER